Drug metabolism - cytochrome P450 in Streptococcus ictaluri 707-05
Subsystem of 764299.3 (emmamglass/ProbioticsAndWomensHealth), a genome-scale metabolic model of Streptococcus ictaluri 707-05. It holds 4 reactions and 5 genes.
The model file names no subsystems; reactions are grouped by the subsystem or pathway that their identifiers have in BiGG, VMH, KEGG or MetaCyc, so a group may be only a fragment of its pathway.
Gene identifiers with a prefix, such as abs:AZOBR_p1130155, appear to be sequence matches in KEGG and can belong to other species.

- Aldophosphamide + GSH <-> 4-Glutathionyl cyclophosphamide + H2O in the cytosol. 4-Glutathionyl Cyclophosphamide Hydrolase (EC 2.5.1.18), encoded by abs:AZOBR_p1130155 or sjp:SJA_C1-19860 or sdg:SDE12394_06760 or sar:SAR0971.
- 2-Phenyl-1,3-propanediol monocarbamate + NAD <-> 3-Carbamoyl-2-phenylpropionaldehyde + NADH + H+ in the cytosol. 2-phenyl-1,3-propanediol monocarbamate:NAD+ oxidoreductase (EC 1.1.1.1), encoded by sezo:SeseC_00054.
- 4-Hydroxy-5-phenyltetrahydro-1,3-oxazin-2-one + NAD -> 5-Phenyl-1,3-oxazinane-2,4-dione + NADH + H+ in the cytosol. 4-hydroxy-5-phenyltetrahydro-1,3-oxazin-2-one:NAD+ oxidoreductase (EC 1.1.1.1), encoded by sezo:SeseC_00054.
- NADH + H+ + Aldophosphamide <-> Alcophosphamide + NAD in the cytosol. alcophosphamide:NAD+ oxidoreductase (EC 1.1.1.1), encoded by sezo:SeseC_00054.